Organism: Bos taurus
Category: Metabolic

Description
A triglyceride (TG, triacylglycerol, TAG, or triacylglyceride) is an ester derived from glycerol and three fatty acids. Triglycerides are the main constituents of body fat in humans and other animals, as well as vegetable fat. They are also present in the blood to enable the bidirectional transference of adipose fat and blood glucose from the liver, and are a major component of human skin oils (Wikipedia). De novo biosynthesis of triglycerides is also known as the phosphatidic acid pathway, and it is mainly associated with the liver and adipose tissue. All membrane-localized enzymes are coloured dark green in the image. First, dihydroxyacetone phosphate (or glycerone phosphate) from glycolysis is used by the cytosolic enzyme glycerol-3-phosphate dehydrogenase [NAD(+)] to synthesize sn-glycerol 3-phosphate. Second, the mitochondrial outer membrane enzyme glycerol-3-phosphate acyltransferase esterifies an acyl-group to the sn-1 position of sn-glycerol 3-phosphate to form 1-acyl-sn-glycerol 3-phosphate (lysophosphatidic acid or LPA). The next three steps are localized to the endoplasmic reticulum membrane. The enzyme 1-acyl-sn-glycerol-3-phosphate acyltransferase converts LPA into phosphatidic acid (1,2-diacyl-sn-glycerol 3-phosphate) by esterifying an acyl-group to the sn-2 position of the glycerol backbone. Next, magnesium-dependent phosphatidate phosphatase catalyzes the conversion of phosphatidic acid into diacylglycerol. Last, the enzyme diacylglycerol O-acyltransferase synthesizes triacylglycerol from diacylglycerol and a fatty acyl-CoA.

Proteins
Glycerol-3-phosphate dehydrogenase [NAD(+)], cytoplasmic (GPD1, Q5EA88); Dihydroxyacetone phosphate acyltransferase (GNPAT, A4IF87); Lipin 1 (LPIN1, E1BPE8); Diacylglycerol O-acyltransferase 1 (DGAT1, Q8MK44); 1-acyl-sn-glycerol-3-phosphate acyltransferase alpha (AGPAT1, Q95JH2)

Metabolites
Coenzyme A; DG(i-21:0/i-21:0/0:0); Dihydroxyacetone phosphate; Glycerol 3-phosphate; Hydrogen Ion; Isoheneicosanoyl-CoA; LPA(i-21:0/0:0); NAD; NADH; PA(i-21:0/i-21:0); Palmityl-CoA; Phosphate; TG(i-21:0/i-21:0/16:0); Water

Steps
1. NADH + Dihydroxyacetone phosphate + Hydrogen Ion => NAD + Glycerol 3-phosphate; catalyst: Glycerol-3-phosphate dehydrogenase [NAD(+)], cytoplasmic (GPD1)
2. Isoheneicosanoyl-CoA + Glycerol 3-phosphate => Coenzyme A + LPA(i-21:0/0:0); catalyst: Dihydroxyacetone phosphate acyltransferase (GNPAT)
3. Transport: LPA(i-21:0/0:0) [Mitochondrial Outer Membrane] => LPA(i-21:0/0:0) [Endoplasmic Reticulum Membrane]
4. Isoheneicosanoyl-CoA + LPA(i-21:0/0:0) => Coenzyme A + PA(i-21:0/i-21:0); catalyst: 1-acyl-sn-glycerol-3-phosphate acyltransferase alpha (AGPAT1)
5. Water + PA(i-21:0/i-21:0) => DG(i-21:0/i-21:0/0:0) + Phosphate; catalyst: Lipin 1 (LPIN1)
6. Palmityl-CoA + DG(i-21:0/i-21:0/0:0) => Coenzyme A + TG(i-21:0/i-21:0/16:0); catalyst: Diacylglycerol O-acyltransferase 1 (DGAT1)

Linked pathways
Glycolysis via Dihydroxyacetone phosphate

Pathway: De Novo Triacylglycerol Biosynthesis TG(i-21:0/i-21:0/16:0) (SMP0111467, PW112510)